Path2Models BMID000000142029: Primary bile acid biosynthesis
Organism: Shewanella baltica (strain OS678)
1 reaction.
The model assigns no subsystems; reactions are grouped by the KEGG pathway of their KEGG reaction, so a group may be only a fragment of its pathway. Arrows are two-way because the pipeline did not curate directions.

1. Glycocholate amidohydrolase (MNXR5927_i), EC 3.5.1.24
   glycocholate + H2O <=> glycine + cholate  (intracellular)
   KEGG R05835